Nucleotide Salvage Pathway in Streptomyces coelicolor A3(2)
Subsystem of iMK1208_HW_corrected (Streptomyces_coelicolor-GEM), a genome-scale metabolic model of Streptomyces coelicolor A3(2). It holds 104 reactions and 50 genes.

reaction | equation | compartment | EC | gene rule | PMID
2',3'-cyclic-nucleotide phosphodiesterase (UMP) | H2O + 2',3'-Cyclic UMP -> H+ + 3'-UMP | extracellular | 3.1.4.16 | SCO2015 | -
3'-nucleotidase (UMP) | H2O + 3'-UMP -> Phosphate + Uridine | extracellular | - | SCO2015 | -
2',3'-cyclic-nucleotide phosphodiesterase (CMP) | H2O + 2',3'-Cyclic CMP -> H+ + 3'-cmp | extracellular | 3.1.4.16 | SCO2015 | -
3'-nucleotidase (CMP) | H2O + 3'-cmp -> Cytidine + Phosphate | extracellular | - | SCO2015 | -
2',3'-cyclic-nucleotide phosphodiesterase (AMP) | H2O + 2',3'-Cyclic AMP -> H+ + 3'-AMP | extracellular | 3.1.4.16 | SCO2015 | -
3'-nucleotidase (AMP) | H2O + 3'-AMP -> Adenosine + Phosphate | extracellular | - | SCO2015 | -
2',3'-cyclic-nucleotide phosphodiesterase (GMP) | H2O + 2',3'-Cyclic GMP -> H+ + 3'-GMP | extracellular | 3.1.4.16 | SCO2015 | -
3'-nucleotidase (GMP) | H2O + 3'-GMP -> Guanosine + Phosphate | extracellular | - | SCO2015 | -
Adenosine deaminase | H+ + H2O + Adenosine -> Ammonium + Inosine | cytoplasm | 3.5.4.4 | SCO2546 or SCO4644 or SCO4901 or SCO5662 or SCO7268 | -
Inosine hydrolase | H2O + Inosine -> D-Ribose + Hypoxanthine | cytoplasm | 3.2.2.8 | SCO3779 | -
hypoxanthine dehydrogenase | H2O + NAD+ + Hypoxanthine -> H+ + NADH + Xanthine | cytoplasm | 1.17.1.4 | (SCO4971 and SCO4972) or (SCO0689 and SCO0690 and SCO0691) or (SCO1132 and SCO1133 and SCO1134) | -
purine-nucleoside phosphorylase (Xanthosine) | Phosphate + Xanthosine <-> alpha-D-Ribose 1-phosphate + Xanthine | cytoplasm | 2.4.2.1 | SCO4917 | -
purine-nucleoside phosphorylase (Adenosine) | Adenosine + Phosphate <-> Adenine + alpha-D-Ribose 1-phosphate | cytoplasm | 2.4.2.1 | SCO4917 | -
adenine phosphoribosyltransferase | Adenine + 5-Phospho-alpha-D-ribose 1-diphosphate -> AMP + Diphosphate | cytoplasm | 2.4.2.7 | SCO1514 | -
purine-nucleoside phosphorylase (Deoxyadenosine) | Phosphate + Deoxyadenosine <-> Adenine + 2-Deoxy-D-ribose 1-phosphate | cytoplasm | 2.4.2.1 | SCO4917 | -
deoxyuridine phosphorylase | Phosphate + Deoxyuridine <-> 2-Deoxy-D-ribose 1-phosphate + Uracil | cytoplasm | 2.4.2.4 | SCO4890 | -
purine-nucleoside phosphorylase (Deoxyguanosine) | Phosphate + Deoxyguanosine <-> 2-Deoxy-D-ribose 1-phosphate + Guanine | cytoplasm | 2.4.2.1 | SCO4917 | -
purine-nucleoside phosphorylase (Deoxyinosine) | Phosphate + Deoxyinosine <-> 2-Deoxy-D-ribose 1-phosphate + Hypoxanthine | cytoplasm | 2.4.2.1 | SCO4917 | -
thymidine phosphorylase | Phosphate + Thymidine <-> 2-Deoxy-D-ribose 1-phosphate + Thymine | cytoplasm | 2.4.2.4 | SCO4890 | -
hypoxanthine phosphoribosyltransferase (Hypoxanthine) | Hypoxanthine + 5-Phospho-alpha-D-ribose 1-diphosphate -> Diphosphate + IMP | cytoplasm | 2.4.2.8 | SCO3405 | -
purine-nucleoside phosphorylase (Inosine) | Phosphate + Inosine <-> alpha-D-Ribose 1-phosphate + Hypoxanthine | cytoplasm | 2.4.2.1 | SCO4917 | -
purine-nucleoside phosphorylase (Guanosine) | Phosphate + Guanosine <-> alpha-D-Ribose 1-phosphate + Guanine | cytoplasm | 2.4.2.1 | SCO4917 | -
guanine phosphoribosyltransferase | 5-Phospho-alpha-D-ribose 1-diphosphate + Guanine -> Diphosphate + GMP | cytoplasm | 2.4.2.8 | SCO3405 | -
guanylate kinase (GMP:ATP, irreversible) | ATP + GMP -> ADP + GDP | cytoplasm | 2.7.4.8 | SCO1479 | -
guanylate kinase (GMP:dATP, irreversible) | GMP + dATP -> GDP + dADP | cytoplasm | 2.7.4.8 | SCO1479 | -
deoxyadenylate kinase | ATP + dAMP <-> ADP + dADP | cytoplasm | 2.7.4.11 | SCO4723 | -
nucleoside-diphosphate kinase (ATP:dADP) | ATP + dADP <-> ADP + dATP | cytoplasm | 2.7.4.6 | SCO2612 | -
dATP amine hydrolysis (spontaneous) | H+ + H2O + dATP -> Ammonium + dITP | cytoplasm | - | none (spontaneous) | -
Nucleoside triphosphate pyrophosphorylase (ditp) | H2O + dITP -> H+ + Diphosphate + dIMP | cytoplasm | 3.6.1.19 | SCO2902 | -
Nucleoside triphosphate pyrophosphorylase (datp) | H2O + dATP -> H+ + Diphosphate + dAMP | cytoplasm | 3.6.1.19 | SCO3100 | -
uracil phosphoribosyltransferase | Uracil + 5-Phospho-alpha-D-ribose 1-diphosphate -> Diphosphate + UMP | cytoplasm | 2.4.2.9 | SCO1488 or SCO4041 | -
UMP kinase | ATP + UMP <-> ADP + UDP | cytoplasm | 2.7.4.14 | SCO5626 or SCO1760 | -
xanthine dehydrogenase | H2O + NAD+ + Xanthine -> H+ + NADH + Urate | cytoplasm | 1.1.1.204 | (SCO4971 and SCO4972) or (SCO0690 and SCO0691) | -
adenylate kinase | ATP + AMP <-> 2 ADP | cytoplasm | 2.7.4.3 | SCO4723 | -
adentylate kinase (GTP, irreversible) | AMP + GTP -> ADP + GDP | cytoplasm | - | SCO4723 | -
adenylate cyclase | ATP -> Diphosphate + cAMP | cytoplasm | 4.6.1.1 | SCO4928 | -
3',5'-cyclic-nucleotide phosphodiesterase | H2O + cAMP -> H+ + AMP | cytoplasm | 3.1.4.17 | SCO6075 | -
adenosine kinase | ATP + Adenosine -> H+ + AMP + ADP | cytoplasm | 2.7.1.20 | SCO2158 | -
ADPribose diphosphatase | H2O + ADPribose -> 2 H+ + AMP + alpha-D-Ribose 5-phosphate | cytoplasm | 3.6.1.13 | SCO1775 | -
ATP amine hydrolysis (spontaneous) | H+ + H2O + ATP -> Ammonium + ITP | cytoplasm | 3.5.4.17, 3.5.4.18 | none (spontaneous) | -
adentylate kinase (ITP, irreversible) | AMP + ITP -> ADP + IDP | cytoplasm | - | SCO4723 | -
nucleoside-diphosphate kinase (ATP:IDP) | ATP + IDP <-> ADP + ITP | cytoplasm | 2.7.4.6 | SCO2612 | -
nucleoside-triphosphatase (ITP) | H2O + ITP -> H+ + Phosphate + IDP | cytoplasm | 3.6.1.15 | SCO6149 | -
Nucleoside triphosphate pyrophosphorylase (itp) | H2O + ITP -> H+ + Diphosphate + IMP | cytoplasm | 3.6.1.19 | SCO2902 | -
Cytosine deaminase | H+ + H2O + Cytosine -> Ammonium + Uracil | cytoplasm | 3.5.4.1 | SCO4634 | -
cytidine deaminase | H+ + H2O + Cytidine -> Ammonium + Uridine | cytoplasm | 3.5.4.5 | SCO4889 or SCO5680 | -
cytidylate kinase (CMP) | ATP + CMP <-> ADP + CDP | cytoplasm | 2.7.4.14 | SCO1760 | -
nucleoside-diphosphate kinase (ATP:CDP) | ATP + CDP <-> ADP + CTP | cytoplasm | 2.7.4.6 | SCO2612 | -
dCTP deaminase | H+ + H2O + CTP -> Ammonium + UTP | cytoplasm | 3.5.4.13 | SCO3678 | -
nucleoside-diphosphate kinase (ATP:UDP) | ATP + UDP <-> ADP + UTP | cytoplasm | 2.7.4.6 | SCO2612 | -
Nucleoside triphosphate pyrophosphorylase (utp) | H2O + UTP -> H+ + Diphosphate + UMP | cytoplasm | 3.6.1.19 | SCO3100 | -
nucleoside-triphosphatase (CTP) | H2O + CTP -> H+ + Phosphate + CDP | cytoplasm | 3.6.1.15 | SCO6149 | -
ribonucleoside-diphosphate reductase (CDP) | CDP + Reduced thioredoxin -> H2O + Oxidized thioredoxin + dCDP | cytoplasm | 1.17.4.1 | ((SCO5225 and SCO5226) or SCO5805) and (SCO0885 or SCO3889 or SCO5419 or SCO5438) | -
cytidylate kinase (dCMP) | ATP + dCMP <-> ADP + dCDP | cytoplasm | 2.7.4.14 | SCO1760 | -
nucleoside-diphosphate kinase (ATP:dCDP) | ATP + dCDP <-> ADP + dCTP | cytoplasm | 2.7.4.6 | SCO2612 | -
dCTP deaminase | H+ + H2O + dCTP -> Ammonium + dUTP | cytoplasm | 3.5.4.13 | SCO3678 | -
dUTP diphosphatase | H2O + dUTP -> H+ + Diphosphate + dUMP | cytoplasm | 3.6.1.23 | SCO5868 | -
thymidylate synthase (Flavin-dependent) | Reduced FMN + 5,10-Methylenetetrahydrofolate + dUMP -> 5,6,7,8-Tetrahydrofolate + FMN + dTMP | cytoplasm | 2.1.1.45 | SCO5743 | -
dTMP kinase | ATP + dTMP <-> ADP + dTDP | cytoplasm | 2.7.4.9 | - | -
nucleoside-diphosphate kinase (ATP:dTDP) | ATP + dTDP <-> ADP + dTTP | cytoplasm | 2.7.4.6 | SCO2612 | -
Nucleoside triphosphate pyrophosphorylase (dttp) | H2O + dTTP -> H+ + Diphosphate + dTMP | cytoplasm | 3.6.1.19 | SCO3100 | -
nucleoside-diphosphate kinase (ATP:dUDP) | ATP + dUDP <-> ADP + dUTP | cytoplasm | 2.7.4.6 | SCO2612 | -
Nucleoside triphosphate pyrophosphorylase (dctp) | H2O + dCTP -> H+ + Diphosphate + dCMP | cytoplasm | 3.6.1.19 | SCO3100 | -
ribonucleoside-diphosphate reductase (CDP) (mycothiol) | CDP + 2 mycothiol (reduced) -> H2O + mycothiol (oxidized - dimer) + dCDP | cytoplasm | 1.17.4.1 | (SCO5225 and SCO5226) or SCO5805 | -
Nucleoside triphosphate pyrophosphorylase (ctp) | H2O + CTP -> H+ + Diphosphate + CMP | cytoplasm | 3.6.1.19 | SCO3100 | -
Deoxyadenosine deaminase | H+ + H2O + Deoxyadenosine -> Ammonium + Deoxyinosine | cytoplasm | 3.5.4.4 | SCO2546 or SCO4644 or SCO4901 or SCO5662 or SCO7268 | -
deoxycytidine deaminase | H+ + H2O + Deoxycytidine -> Ammonium + Deoxyuridine | cytoplasm | 3.5.4.14 | SCO4889 or SCO5680 | -
deoxyuridine kinase (ATP:Deoxyuridine) | ATP + Deoxyuridine -> H+ + ADP + dUMP | cytoplasm | 2.7.1.21 | SCO5845 | -
GTP amine hydrolysis (spontaneous) | H+ + H2O + GTP -> Ammonium + XTP | cytoplasm | - | none (spontaneous) | -
Nucleoside triphosphate pyrophosphorylase (xtp) | H2O + XTP -> H+ + Diphosphate + Xanthosine 5'-phosphate | cytoplasm | 3.6.1.19 | SCO2902 | -
guanylate cyclase | GTP -> Diphosphate + 3',5'-Cyclic GMP | cytoplasm | 4.6.1.2 | SCO4928 | -
3',5'-cyclic-nucleotide phosphodiesterase | H2O + 3',5'-Cyclic GMP -> H+ + GMP | cytoplasm | 3.1.4.17 | SCO6075 | -
nucleoside-diphosphate kinase (ATP:GDP) | ATP + GDP <-> ADP + GTP | cytoplasm | 2.7.4.6 | SCO2612 | -
nicotinate-nucleotide adenylyltransferase | H+ + ATP + Nicotinate D-ribonucleotide -> Diphosphate + Deamino-NAD+ | cytoplasm | 2.7.7.18 | SCO2579 | -
5'-nucleotidase (XMP) | H2O + Xanthosine 5'-phosphate -> Phosphate + Xanthosine | extracellular | 3.1.3.5 | SCO4152 | -
5'-nucleotidase (IMP) | H2O + IMP -> Inosine + Phosphate | extracellular | 3.1.3.5 | SCO4152 | -
5'-nucleotidase (dIMP) | H2O + dIMP -> Deoxyinosine + Phosphate | extracellular | 3.1.3.5 | SCO4152 | -
5'-nucleotidase (dUMP) | H2O + dUMP -> Deoxyuridine + Phosphate | extracellular | 3.1.3.5 | SCO4152 | -
5'-nucleotidase (UMP) | H2O + UMP -> Phosphate + Uridine | extracellular | 3.1.3.5 | SCO4152 | -
5'-nucleotidase (dCMP) | H2O + dCMP -> Deoxycytidine + Phosphate | extracellular | 3.1.3.5 | SCO4152 | -
5'-nucleotidase (CMP) | H2O + CMP -> Cytidine + Phosphate | extracellular | 3.1.3.5 | SCO4152 | -
5'-nucleotidase (dTMP) | H2O + dTMP -> Phosphate + Thymidine | extracellular | 3.1.3.5 | SCO4152 | -
5'-nucleotidase (dAMP) | H2O + dAMP -> Deoxyadenosine + Phosphate | extracellular | 3.1.3.5 | SCO4152 | -
5'-nucleotidase (AMP) | H2O + AMP -> Adenosine + Phosphate | extracellular | 3.1.3.5 | SCO4152 | -
5'-nucleotidase (dGMP) | H2O + dGMP -> Deoxyguanosine + Phosphate | extracellular | 3.1.3.5 | SCO4152 | -
5'-nucleotidase (GMP) | H2O + GMP -> Guanosine + Phosphate | extracellular | 3.1.3.5 | SCO4152 | -
nucleoside-triphosphatase (ATP) | H2O + ATP -> H+ + ADP + Phosphate | cytoplasm | 3.6.1.15 | SCO6149 | -
nucleoside-triphosphatase (GTP) | H2O + GTP -> H+ + Phosphate + GDP | cytoplasm | 3.6.1.15 | SCO6149 | -
Nucleoside triphosphate pyrophosphorylase (gtp) | H2O + GTP -> H+ + Diphosphate + GMP | cytoplasm | 3.6.1.19 | SCO3100 | -
Nucleoside triphosphate pyrophosphorylase (atp) | H2O + ATP -> H+ + AMP + Diphosphate | cytoplasm | 3.6.1.19 | SCO3100 | -
Nucleoside triphosphate tripolyhydrolase | H2O + GTP -> Inorganic triphosphate + Guanosine | cytoplasm | 3.1.5.1 | SCO2470 | -
adenylate kinase (Inorganic triphosphate, irreversible) | AMP + Inorganic triphosphate -> Diphosphate + ADP | cytoplasm | 2.7.4.3 | SCO4723 | -
ribonucleoside-diphosphate reductase (ADP) | ADP + Reduced thioredoxin -> H2O + Oxidized thioredoxin + dADP | cytoplasm | 1.17.4.1 | ((SCO5225 and SCO5226) or SCO5805) and (SCO0885 or SCO3889 or SCO5419 or SCO5438) | -
ribonucleoside-diphosphate reductase (ADP) (mycothiol) | ADP + 2 mycothiol (reduced) -> H2O + mycothiol (oxidized - dimer) + dADP | cytoplasm | 1.17.4.1 | (SCO5225 and SCO5226) or SCO5805 | -
ribonucleoside-diphosphate reductase (GDP) | GDP + Reduced thioredoxin -> H2O + Oxidized thioredoxin + dGDP | cytoplasm | 1.17.4.1 | ((SCO5225 and SCO5226) or SCO5805) and (SCO0885 or SCO3889 or SCO5419 or SCO5438) | -
deoxyguanylate kinase (dGMP:ATP) | ATP + dGMP <-> ADP + dGDP | cytoplasm | 2.7.4.8 | SCO1479 | -
nucleoside-diphosphate kinase (ATP:dGDP) | ATP + dGDP <-> ADP + dGTP | cytoplasm | 2.7.4.6 | SCO2612 | -
Nucleoside triphosphate pyrophosphorylase (dgtp) | H2O + dGTP -> H+ + Diphosphate + dGMP | cytoplasm | 3.6.1.19 | SCO3100 | -
Nucleoside triphosphate tripolyhydrolase | H2O + dGTP -> Inorganic triphosphate + Deoxyguanosine | cytoplasm | 3.1.5.1 | SCO2470 | -
ribonucleoside-diphosphate reductase (GDP) (mycothiol) | GDP + 2 mycothiol (reduced) -> H2O + mycothiol (oxidized - dimer) + dGDP | cytoplasm | 1.17.4.1 | (SCO5225 and SCO5226) or SCO5805 | -
ribonucleoside-diphosphate reductase (UDP) | UDP + Reduced thioredoxin -> H2O + Oxidized thioredoxin + dUDP | cytoplasm | 1.17.4.1 | ((SCO5225 and SCO5226) or SCO5805) and (SCO0885 or SCO3889 or SCO5419 or SCO5438) | -
ribonucleoside-diphosphate reductase (UDP) (mycothiol) | UDP + 2 mycothiol (reduced) -> H2O + mycothiol (oxidized - dimer) + dUDP | cytoplasm | 1.17.4.1 | (SCO5225 and SCO5226) or SCO5805 | -
thymidine kinase (ATP:thymidine) | ATP + Thymidine -> H+ + ADP + dTMP | cytoplasm | 2.7.1.21 | SCO5845 | -
Xanthosine hydrolase | H2O + Xanthosine -> D-Ribose + Xanthine | cytoplasm | 3.2.2.8 | SCO3779 | -